gapfilled_cpd00009_c0 (C-CoMP-STC/GEM-mit1002): Fructose and mannose metabolism
Organism: an organism or community that the file does not name
14 reactions and 5 genes.
The model file names no subsystems; reactions are grouped by the subsystem or pathway that their identifiers have in BiGG, VMH, KEGG or MetaCyc, so a group may be only a fragment of its pathway.

reaction | equation | compartment | EC | gene rule | PMID
L-Rhamnose ketol-isomerase | L-Rhamnose <=> L-Rhamnulose | cytosol | 5.3.1.14 | 3190 | -
L-Rhamnose ketol-isomerase | beta-L-Rhamnose <=> L-Rhamnulose | cytosol | 5.3.1.14 | 3190 | -
L-Rhamnose ketol-isomerase | alpha-L-Rhamnose <=> L-Rhamnulose | cytosol | 5.3.1.14 | 3190 | -
L-Rhamnulose-1-phosphate lactaldehyde-lyase | L-Rhamnulose 1-phosphate <=> Glycerone-phosphate + L-Lactaldehyde | cytosol | 4.1.2.19 | 3191 and 3191 | -
D-Mannose 6-phosphate 1,6-phosphomutase | D-mannose-6-phosphate <=> D-Mannose1-phosphate | cytosol | 5.4.2.8 | 1861 | -
GTP:alpha-D-mannose-1-phosphate guanylyltransferase | GTP + D-Mannose1-phosphate => PPi + GDP-mannose | cytosol | 2.7.7.13 | 1542 or 3464 | -
GDP:D-mannose-1-phosphate guanylyltransferase | GDP + D-Mannose1-phosphate => Phosphate + GDP-mannose | cytosol | 2.7.7.22 | 1542 or 3464 | -
ATP:L-fuculose 1-phosphotransferase | ATP + L-Fuculose <=> ADP + H+ + L-Fuculose1-phosphate | cytosol | 2.7.1.51 | - | -
ATP:D-fructose 6-phosphotransferase | ATP + D-Fructose <=> ADP + H+ + 6-O-phosphonato-beta-D-fructofuranose | cytosol | 2.7.1.1, 2.7.1.4 | - | -
D-mannose-6-phosphate aldose-ketose-isomerase | D-mannose-6-phosphate <=> 6-O-phosphonato-beta-D-fructofuranose | cytosol | 5.3.1.8 | - | -
D-Mannitol-1-phosphate phosphohydrolase | H2O + 1-O-phosphonato-D-mannitol <=> Phosphate + D-Mannitol | cytosol | 3.1.3.22 | - | -
L-Rhamnofuranose:NAD+ 1-oxidoreductase | NAD + L-Rhamnofuranose <=> NADH + H+ + L-Rhamno-1,4-lactone | cytosol | 1.1.1.173 | - | -
L-rhamno-1,4-lactone lactonohydrolase | H2O + L-Rhamno-1,4-lactone <=> H+ + L-Rhamnonate | cytosol | 3.1.1.65 | - | -
L-Rhamnonate hydro-lyase | L-Rhamnonate => H2O + 2-Dehydro-3-deoxy-L-rhamnonate | cytosol | 4.2.1.90 | - | -

Genes: 1542, 3464, 3190, 3191, 1861